Fatty acid metabolism - Streptococcus suis TL13 (serotype 16)
KEGG pathway ssut01212
Organism: Streptococcus suis TL13 (serotype 16) (Prokaryotes > Bacteria > Bacilli > Streptococcus)
Projected from a reference pathway through KEGG orthologs, so not all of it need apply to this organism.
Class: Pathway map

Fatty acid biosynthesis, elongation (module M00083, complete in this genome)
Step 1: Acetyl-[acyl-carrier protein] + Malonyl-[acyl-carrier protein] => Acetoacetyl-[acp]. Acetyl-[acyl-carrier protein] + Malonyl-[acyl-carrier protein] <=> Acetoacetyl-[acp] + CO2 + Acyl-carrier protein (R04355, EC 2.3.1.179). Catalysed by 3-oxoacyl-[acyl-carrier-protein] synthase II: fabF (TL13_1592).
Step 2: Acetoacetyl-[acp] => (3R)-3-Hydroxybutanoyl-[acyl-carrier protein]. (3R)-3-Hydroxybutanoyl-[acyl-carrier protein] + NADP+ <=> Acetoacetyl-[acp] + NADPH + H+ (R04533, EC 1.1.1.100). Catalysed by 3-oxoacyl-[acyl-carrier protein] reductase: fabG (TL13_1391), fabG (TL13_1593).
Step 3: (3R)-3-Hydroxybutanoyl-[acyl-carrier protein] => But-2-enoyl-[acyl-carrier protein]. (3R)-3-Hydroxybutanoyl-[acyl-carrier protein] <=> But-2-enoyl-[acyl-carrier protein] + H2O (R04428, EC 4.2.1.59). Catalysed by 3-hydroxyacyl-[acyl-carrier-protein] dehydratase: fabZ (TL13_1590).
Step 4: But-2-enoyl-[acyl-carrier protein] => Butyryl-[acp]. Butyryl-[acp] + NAD+ <=> But-2-enoyl-[acyl-carrier protein] + NADH + H+ (R04429, EC 1.3.1.9). Catalysed by enoyl-[acyl-carrier protein] reductase II: fabK (TL13_1595).
Step 5: Butyryl-[acp] + Malonyl-[acyl-carrier protein] => 3-Oxohexanoyl-[acp]. Butyryl-[acp] + Malonyl-[acyl-carrier protein] <=> 3-Oxohexanoyl-[acp] + CO2 + Acyl-carrier protein (R04952, EC 2.3.1.179). Catalysed by 3-oxoacyl-[acyl-carrier-protein] synthase II: fabF.
Step 6: 3-Oxohexanoyl-[acp] => (3R)-3-Hydroxyhexanoyl-[acyl-carrier protein]. (3R)-3-Hydroxyhexanoyl-[acyl-carrier protein] + NADP+ <=> 3-Oxohexanoyl-[acp] + NADPH + H+ (R04953, EC 1.1.1.100). Catalysed by 3-oxoacyl-[acyl-carrier protein] reductase: fabG.
Step 7: (3R)-3-Hydroxyhexanoyl-[acyl-carrier protein] => trans-Hex-2-enoyl-[acp]. (3R)-3-Hydroxyhexanoyl-[acyl-carrier protein] <=> trans-Hex-2-enoyl-[acp] + H2O (R04954, EC 4.2.1.59). Catalysed by 3-hydroxyacyl-[acyl-carrier-protein] dehydratase: fabZ.
Step 8: trans-Hex-2-enoyl-[acp] => Hexanoyl-[acp]. Hexanoyl-[acp] + NAD+ <=> trans-Hex-2-enoyl-[acp] + NADH + H+ (R04955, EC 1.3.1.9). Catalysed by enoyl-[acyl-carrier protein] reductase II: fabK.
Step 9: Hexanoyl-[acp] + Malonyl-[acyl-carrier protein] => 3-Oxooctanoyl-[acp]. Hexanoyl-[acp] + Malonyl-[acyl-carrier protein] <=> 3-Oxooctanoyl-[acp] + CO2 + Acyl-carrier protein (R04957, EC 2.3.1.179). Catalysed by 3-oxoacyl-[acyl-carrier-protein] synthase II: fabF.
Step 10: 3-Oxooctanoyl-[acp] => (3R)-3-Hydroxyoctanoyl-[acyl-carrier protein]. (3R)-3-Hydroxyoctanoyl-[acyl-carrier protein] + NADP+ <=> 3-Oxooctanoyl-[acp] + NADPH + H+ (R04536, EC 1.1.1.100). Catalysed by 3-oxoacyl-[acyl-carrier protein] reductase: fabG.
Step 11: (3R)-3-Hydroxyoctanoyl-[acyl-carrier protein] => trans-Oct-2-enoyl-[acp]. (3R)-3-Hydroxyoctanoyl-[acyl-carrier protein] <=> trans-Oct-2-enoyl-[acp] + H2O (R04537, EC 4.2.1.59). Catalysed by 3-hydroxyacyl-[acyl-carrier-protein] dehydratase: fabZ.
Step 12: trans-Oct-2-enoyl-[acp] => Octanoyl-[acp]. Octanoyl-[acp] + NAD+ <=> trans-Oct-2-enoyl-[acp] + NADH + H+ (R04958, EC 1.3.1.9). Catalysed by enoyl-[acyl-carrier protein] reductase II: fabK.
Step 13: Octanoyl-[acp] + Malonyl-[acyl-carrier protein] => 3-Oxodecanoyl-[acp]. Octanoyl-[acp] + Malonyl-[acyl-carrier protein] <=> 3-Oxodecanoyl-[acp] + CO2 + Acyl-carrier protein (R04960, EC 2.3.1.179). Catalysed by 3-oxoacyl-[acyl-carrier-protein] synthase II: fabF.
Step 14: 3-Oxodecanoyl-[acp] => (3R)-3-Hydroxydecanoyl-[acyl-carrier protein]. (3R)-3-Hydroxydecanoyl-[acyl-carrier protein] + NADP+ <=> 3-Oxodecanoyl-[acp] + NADPH (R04534, EC 1.1.1.100). Catalysed by 3-oxoacyl-[acyl-carrier protein] reductase: fabG.
Step 15: (3R)-3-Hydroxydecanoyl-[acyl-carrier protein] => trans-Dec-2-enoyl-[acp]. (3R)-3-Hydroxydecanoyl-[acyl-carrier protein] <=> trans-Dec-2-enoyl-[acp] + H2O (R04535, EC 4.2.1.59). Catalysed by 3-hydroxyacyl-[acyl-carrier-protein] dehydratase: fabZ.
Step 16: trans-Dec-2-enoyl-[acp] => Decanoyl-[acp]. Decanoyl-[acp] + NAD+ <=> trans-Dec-2-enoyl-[acp] + NADH + H+ (R04961, EC 1.3.1.9). Catalysed by enoyl-[acyl-carrier protein] reductase II: fabK.
Step 17: Decanoyl-[acp] + Malonyl-[acyl-carrier protein] => 3-Oxododecanoyl-[acp]. Decanoyl-[acp] + Malonyl-[acyl-carrier protein] <=> 3-Oxododecanoyl-[acp] + CO2 + Acyl-carrier protein (R04963, EC 2.3.1.179). Catalysed by 3-oxoacyl-[acyl-carrier-protein] synthase II: fabF.
Step 18: 3-Oxododecanoyl-[acp] => (3R)-3-Hydroxydodecanoyl-[acyl-carrier protein]. (3R)-3-Hydroxydodecanoyl-[acyl-carrier protein] + NADP+ <=> 3-Oxododecanoyl-[acp] + NADPH + H+ (R04964, EC 1.1.1.100). Catalysed by 3-oxoacyl-[acyl-carrier protein] reductase: fabG.
Step 19: (3R)-3-Hydroxydodecanoyl-[acyl-carrier protein] => trans-Dodec-2-enoyl-[acp]. (3R)-3-Hydroxydodecanoyl-[acyl-carrier protein] <=> trans-Dodec-2-enoyl-[acp] + H2O (R04965, EC 4.2.1.59). Catalysed by 3-hydroxyacyl-[acyl-carrier-protein] dehydratase: fabZ.
Step 20: trans-Dodec-2-enoyl-[acp] => Dodecanoyl-[acyl-carrier protein]. Dodecanoyl-[acyl-carrier protein] + NAD+ <=> trans-Dodec-2-enoyl-[acp] + NADH + H+ (R04724, EC 1.3.1.9). Catalysed by enoyl-[acyl-carrier protein] reductase II: fabK.
Step 21: Dodecanoyl-[acyl-carrier protein] + Malonyl-[acyl-carrier protein] => 3-Oxotetradecanoyl-[acp]. Dodecanoyl-[acyl-carrier protein] + Malonyl-[acyl-carrier protein] <=> 3-Oxotetradecanoyl-[acp] + CO2 + Acyl-carrier protein (R04726, EC 2.3.1.179). Catalysed by 3-oxoacyl-[acyl-carrier-protein] synthase II: fabF.
Step 22: 3-Oxotetradecanoyl-[acp] => (3R)-3-Hydroxytetradecanoyl-[acyl-carrier protein]. (3R)-3-Hydroxytetradecanoyl-[acyl-carrier protein] + NADP+ <=> 3-Oxotetradecanoyl-[acp] + NADPH + H+ (R04566, EC 1.1.1.100). Catalysed by 3-oxoacyl-[acyl-carrier protein] reductase: fabG.
Step 23: (3R)-3-Hydroxytetradecanoyl-[acyl-carrier protein] => trans-Tetradec-2-enoyl-[acp]. (3R)-3-Hydroxytetradecanoyl-[acyl-carrier protein] <=> trans-Tetradec-2-enoyl-[acp] + H2O (R04568, EC 4.2.1.59). Catalysed by 3-hydroxyacyl-[acyl-carrier-protein] dehydratase: fabZ.
Step 24: trans-Tetradec-2-enoyl-[acp] => Tetradecanoyl-[acp]. Tetradecanoyl-[acp] + NAD+ <=> trans-Tetradec-2-enoyl-[acp] + NADH + H+ (R04966, EC 1.3.1.9). Catalysed by enoyl-[acyl-carrier protein] reductase II: fabK.
Step 25: Tetradecanoyl-[acp] + Malonyl-[acyl-carrier protein] => 3-Oxohexadecanoyl-[acp]. Tetradecanoyl-[acp] + Malonyl-[acyl-carrier protein] <=> 3-Oxohexadecanoyl-[acp] + CO2 + Acyl-carrier protein (R04968, EC 2.3.1.179). Catalysed by 3-oxoacyl-[acyl-carrier-protein] synthase II: fabF.
Step 26: 3-Oxohexadecanoyl-[acp] => (3R)-3-Hydroxypalmitoyl-[acyl-carrier protein]. (3R)-3-Hydroxypalmitoyl-[acyl-carrier protein] + NADP+ <=> 3-Oxohexadecanoyl-[acp] + NADPH + H+ (R04543, EC 1.1.1.100). Catalysed by 3-oxoacyl-[acyl-carrier protein] reductase: fabG.
Step 27: (3R)-3-Hydroxypalmitoyl-[acyl-carrier protein] => trans-Hexadec-2-enoyl-[acp]. (3R)-3-Hydroxypalmitoyl-[acyl-carrier protein] <=> trans-Hexadec-2-enoyl-[acp] + H2O (R04544, EC 4.2.1.59). Catalysed by 3-hydroxyacyl-[acyl-carrier-protein] dehydratase: fabZ.
Step 28: trans-Hexadec-2-enoyl-[acp] => Hexadecanoyl-[acp]. Hexadecanoyl-[acp] + NAD+ <=> trans-Hexadec-2-enoyl-[acp] + NADH + H+ (R04969, EC 1.3.1.9). Catalysed by enoyl-[acyl-carrier protein] reductase II: fabK.

Fatty acid biosynthesis, initiation (module M00082, complete in this genome)
Step 1: Acetyl-CoA => Malonyl-CoA. ATP + Acetyl-CoA + HCO3- <=> ADP + Orthophosphate + Malonyl-CoA (R00742, EC 6.4.1.2). Catalysed by acetyl-CoA carboxylase, biotin carboxylase subunit: accC (TL13_1589); acetyl-CoA carboxylase carboxyl transferase subunit alpha: accA (TL13_1587); acetyl-CoA carboxylase carboxyl transferase subunit beta: accD (TL13_1588); acetyl-CoA carboxylase biotin carboxyl carrier protein: fabE (TL13_1591).
Step 2: Malonyl-CoA => Malonyl-[acyl-carrier protein]. Malonyl-CoA + Acyl-carrier protein <=> CoA + Malonyl-[acyl-carrier protein] (R01626, EC 2.3.1.39). Catalysed by [acyl-carrier-protein] S-malonyltransferase: fabD (TL13_1594).
Step 3: From the substrate of step 1: Acetyl-CoA => Acetyl-[acyl-carrier protein]. Reaction R01624. No gene is listed for this step.
Step 4: Acetyl-[acyl-carrier protein] + Malonyl-[acyl-carrier protein] => Acetoacetyl-[acp]. Reaction R04355 (fabF), as in step 1 of module M00083.
* Alternative to steps 3-4: Acetyl-CoA + Malonyl-[acyl-carrier protein] => Acetoacetyl-[acp]. Acetyl-CoA + Malonyl-[acyl-carrier protein] <=> Acetoacetyl-[acp] + CoA + CO2 (R10707, EC 2.3.1.180). Catalysed by 3-oxoacyl-[acyl-carrier-protein] synthase III: fabH (TL13_1597).

Further reactions
* 3-Oxohexanoyl-CoA <=> Butanoyl-CoA + Acetyl-CoA. Acetyl-CoA + Butanoyl-CoA <=> CoA + 3-Oxohexanoyl-CoA (R01177, EC 2.3.1.9). Catalysed by acetyl-CoA C-acetyltransferase: atoB (TL13_1439).
* Acetoacetyl-CoA <=> Acetyl-CoA. 2 Acetyl-CoA <=> CoA + Acetoacetyl-CoA (R00238, EC 2.3.1.9). Catalysed by acetyl-CoA C-acetyltransferase: atoB.
* Hexadecanoyl-[acp] => 3-Oxostearoyl-[acp]. Hexadecanoyl-[acp] + Malonyl-[acyl-carrier protein] <=> 3-Oxostearoyl-[acp] + Acyl-carrier protein + CO2 (R07762, EC 2.3.1.179). Catalysed by 3-oxoacyl-[acyl-carrier-protein] synthase II: fabF.
* 3-Oxostearoyl-[acp] => (3R)-3-Hydroxyoctadecanoyl-[acyl-carrier protein]. 3-Oxostearoyl-[acp] + NADPH + H+ <=> (3R)-3-Hydroxyoctadecanoyl-[acyl-carrier protein] + NADP+ (R07763, EC 1.1.1.100). Catalysed by 3-oxoacyl-[acyl-carrier protein] reductase: fabG.
* (3R)-3-Hydroxyoctadecanoyl-[acyl-carrier protein] => (2E)-Octadecenoyl-[acp]. (3R)-3-Hydroxyoctadecanoyl-[acyl-carrier protein] <=> (2E)-Octadecenoyl-[acp] + H2O (R07764, EC 2.3.1.-, 4.2.1.-). Catalysed by 3-hydroxyacyl-[acyl-carrier-protein] dehydratase: fabZ.
* (2E)-Octadecenoyl-[acp] => Octadecanoyl-[acyl-carrier protein]. (2E)-Octadecenoyl-[acp] + NADH + H+ <=> Octadecanoyl-[acyl-carrier protein] + NAD+ (R07765, EC 1.3.1.9). Catalysed by enoyl-[acyl-carrier protein] reductase II: fabK.

Modules complete in this genome
* Fatty acid biosynthesis, initiation (M00082)
* Fatty acid biosynthesis, elongation (M00083)
